A KEGG organism pathway
Organism: Streptococcus suis SC070731 (serotype 2) (Prokaryotes > Bacteria > Bacilli > Streptococcus)
Derived from the reference map by orthology, which does not show that the pathway is active here.

Reactions
1,4-Dihydroxy-2-naphthoate + all-trans-Polyprenyl diphosphate => Demethylmenaquinol. all-trans-Polyprenyl diphosphate + 1,4-Dihydroxy-2-naphthoate <=> Demethylmenaquinol + Diphosphate + CO2 (R10757, EC 2.5.1.74). Catalysed by 1,4-dihydroxy-2-naphthoate polyprenyltransferase: NJAUSS_1618.
Phylloquinone => Phylloquinol. Phylloquinone + NADH + H+ <=> Phylloquinol + NAD+ (R03816, EC 1.6.5.2). Catalysed by NAD(P)H dehydrogenase (quinone): NJAUSS_1498.
Menaquinone => Menaquinol. Menaquinone + H+ + NADH <=> Menaquinol + NAD+ (R02964, EC 1.6.5.2). Catalysed by NAD(P)H dehydrogenase (quinone): NJAUSS_1498.

This pathway is Ubiquinone and other terpenoid-quinone biosynthesis - Streptococcus suis SC070731 (serotype 2).
KEGG pathway ssus00130
Class: Metabolism > Metabolism of cofactors and vitamins

Ubiquinone (UQ), also called coenzyme Q, and plastoquinone (PQ) are electron carriers in oxidative phosphorylation and photosynthesis, respectively. The quinoid nucleus of ubiquinone is derived from the shikimate pathway; 4-hydroxybenzoate is directly formed from chorismate in bacteria, while it can be formed from either chorismate or tyrosine in yeast. The following biosynthesis of terpenoid moiety involves reactions of prenylation, decarboxylation, and three hydroxylations alternating with three methylations. The order of these reactions are somewhat different between bacteria and yeast. Phylloquinone (vitamin K1), menaquinone (vitamin K2), and tocopherol (vitamin E) are fat-soluble vitamins. Phylloquinone is a compound present in all photosynthetic plants serving as a cofactor for photosystem I-mediated electron transport. Menaquinone is an obligatory component of the electron-transfer pathway in bacteria.
